bin47.mdl (vicru93/Community-scale-metabolic-modelling-in-AD): Cofactor and Prosthetic Group Biosynthesis
Organism: an organism or community that the file does not name
6 reactions.
The model file names no subsystems; reactions are grouped by the subsystem or pathway that their identifiers have in BiGG, VMH, KEGG or MetaCyc, so a group may be only a fragment of its pathway.

1. 2-octaprenyl-6-methoxyphenol hydroxylase (anaerobic)
   2-Octaprenyl-6-methoxyphenol + 3 H2O + 2 ATP + NAD -> 2-Octaprenyl-6-methoxy-1,4-benzoquinol + NADH + 2 ADP + 2 Phosphate + 3 H+  (cytosol)
   MetaNetX MNXR138672

2. protoporphyrinogen oxidase (anaerobic), EC 1.3.3.4
   ProtoporphyrinogenIX + 3 Fumarate -> 3 Succinate + Protoporphyrin  (cytosol)
   MetaNetX MNXR103130

3. L-aspartate oxidase
   Iminoaspartate + H+ + Ubiquinol-8 -> L-Aspartate + Ubiquinone-8  (cytosol)
   MetaNetX MNXR96091

4. S-adenosylmethione:2-demethylmenaquinone methyltransferase
   S-Adenosyl-L-methionine + 2-Demethylmenaquinone 8 -> S-Adenosyl-homocysteine + H+ + Menaquinone 8  (cytosol)
   MetaNetX MNXR95823

5. 2-Octaprenyl-3-methyl-6-methoxy-1,4-benzoquinol hydroxylase (anaerobic)
   2-Octaprenyl3-methyl-6-methoxy- 1,4-benzoquinol + 3 H2O + 2 ATP + NAD -> NADH + 2 ADP + 2 Phosphate + 3 H+ + 2-Octaprenyl-3-methyl-5-hydroxy-6-methoxy-1,4-benzoquinol  (cytosol)
   MetaNetX MNXR138670

6. 2-Octaprenylphenol hydroxylase (anaerobic)
   2-Octaprenylphenol + 3 H2O + 2 ATP + NAD -> 2-Octaprenyl-6-hydroxyphenol + NADH + 2 ADP + 2 Phosphate + 3 H+  (cytosol)
   MetaNetX MNXR102204